Beta oxidation of even-chain fatty acids (mitochondrial) in Homo sapiens
Subsystem of blankName (saracardoso/Metabolic_Models), a genome-scale metabolic model of Homo sapiens. It holds 59 reactions and 13 genes.

1. MAR03107, EC 1.3.8.7, 1.3.8.8, 1.3.8.9, 1.3.99.-
   docosanoyl-CoA + FAD => (2E)-docosenoyl-CoA + FADH2  (mitochondria)
   Genes: ACADVL or ACADL or ACADM or ACAD9

2. MAR03108, EC 4.2.1.17
   (2E)-docosenoyl-CoA + H2O => 3-hydroxydocosanoyl-CoA  (mitochondria)
   Genes: HADHA and EHHADH and ECHS1

3. MAR03109, EC 1.1.1.35, 1.1.1.211
   3-hydroxydocosanoyl-CoA + NAD+ => 3-oxodocosanoyl-CoA + H+ + NADH  (mitochondria)
   Genes: HSD17B10 and HADHA and HADH

4. MAR03110, EC 2.3.1.16, 1.1.1.211
   3-oxodocosanoyl-CoA + CoA => acetyl-CoA + eicosanoyl-CoA  (mitochondria)
   Genes: HADHA and HADHB and ACAA2

5. MAR03111, EC 1.3.8.7, 1.3.8.8, 1.3.8.9, 1.3.99.-
   eicosanoyl-CoA + FAD => (2E)-eicosenoyl-CoA + FADH2  (mitochondria)
   Genes: ACADVL or ACADL or ACADM or ACAD9

6. MAR03112, EC 4.2.1.17
   (2E)-eicosenoyl-CoA + H2O => 3-hydroxyeicosanoyl-CoA  (mitochondria)
   Genes: HADHA and EHHADH and ECHS1

7. MAR03113, EC 1.1.1.35, 1.1.1.211
   3-hydroxyeicosanoyl-CoA + NAD+ => 3-oxoeicosanoyl-CoA + H+ + NADH  (mitochondria)
   Genes: HSD17B10 and HADHA and HADH

8. MAR03114, EC 2.3.1.16, 1.1.1.211
   3-oxoeicosanoyl-CoA + CoA => acetyl-CoA + stearoyl-CoA  (mitochondria)
   Genes: HADHA and HADHB and ACAA2

9. MAR03115, EC 1.3.8.7, 1.3.8.8, 1.3.8.9, 1.3.99.-
   FAD + stearoyl-CoA => (2E)-octadecenoyl-CoA + FADH2  (mitochondria)
   Genes: ACADVL or ACADL or ACADM or ACAD9 Closed in the default model.

10. MAR03116, EC 4.2.1.17
   (2E)-octadecenoyl-CoA + H2O => 3-hydroxyoctadecanoyl-CoA  (mitochondria)
   Genes: HADHA and EHHADH and ECHS1

11. MAR03117, EC 1.1.1.35, 1.1.1.211
   3-hydroxyoctadecanoyl-CoA + NAD+ => 3-oxooctadecanoyl-CoA + H+ + NADH  (mitochondria)
   Genes: HSD17B10 and HADHA and HADH

12. MAR03118, EC 2.3.1.16, 1.1.1.211
   3-oxooctadecanoyl-CoA + CoA => acetyl-CoA + palmitoyl-CoA  (mitochondria)
   Genes: HADHA and HADHB and ACAA2

13. MAR03121, EC 1.3.8.7, 1.3.8.8, 1.3.8.9, 1.3.99.-
   FAD + palmitoyl-CoA => (2E)-hexadecenoyl-CoA + FADH2  (mitochondria)
   Genes: ACADVL or ACADL or ACADM or ACAD9
   Evidence: PMID 13295225, 1540149 Closed in the default model.

14. MAR03122, EC 4.2.1.17
   (2E)-hexadecenoyl-CoA + H2O => (S)-3-hydroxyhexadecanoyl-CoA  (mitochondria)
   Genes: HADHA and EHHADH and ECHS1
   Evidence: PMID 8012501, 8188243, 1550553

15. MAR03123, EC 1.1.1.35, 1.1.1.211
   (S)-3-hydroxyhexadecanoyl-CoA + NAD+ => 3-oxopalmitoyl-CoA + H+ + NADH  (mitochondria)
   Genes: HSD17B10 and HADHA and HADH
   Evidence: PMID 10231530, 10329704, 1550553, 1651711, 7150615, 8188243, 8687463, 9553139

16. MAR03125, EC 2.3.1.16, 1.1.1.211
   3-oxopalmitoyl-CoA + CoA => acetyl-CoA + myristoyl-CoA  (mitochondria)
   Genes: HADHA and HADHB and ACAA2
   Evidence: PMID 10706581, 1121274, 1679347, 3194209, 6378901, 8241273

17. MAR03128, EC 1.3.8.7, 1.3.8.8, 1.3.8.9, 1.3.99.-
   FAD + myristoyl-CoA => (2E)-tetradecenoyl-CoA + FADH2  (mitochondria)
   Genes: ACADVL or ACADL or ACADM or ACAD9
   Evidence: PMID 13295225, 1540149 Closed in the default model.

18. MAR03129, EC 4.2.1.17
   (2E)-tetradecenoyl-CoA + H2O => (S)-3-hydroxytetradecanoyl-CoA  (mitochondria)
   Genes: HADHA and EHHADH and ECHS1
   Evidence: PMID 8012501, 8188243, 1550553

19. MAR03130, EC 1.1.1.35, 1.1.1.211
   (S)-3-hydroxytetradecanoyl-CoA + NAD+ => 3-oxotetradecanoyl-CoA + H+ + NADH  (mitochondria)
   Genes: HSD17B10 and HADHA and HADH
   Evidence: PMID 10231530, 10329704, 1550553, 1651711, 7150615, 8188243, 8687463, 9553139, 1550553

20. MAR03132, EC 2.3.1.16, 1.1.1.211
   3-oxotetradecanoyl-CoA + CoA => acetyl-CoA + lauroyl-CoA  (mitochondria)
   Genes: HADHA and HADHB and ACAA2
   Evidence: PMID 1121274, 1679347, 3194209, 6378901, 8241273, 1550553

21. MAR03135, EC 1.3.8.7, 1.3.8.8, 1.3.8.9, 1.3.99.-
   FAD + lauroyl-CoA => (2E)-dodecenoyl-CoA + FADH2  (mitochondria)
   Genes: ACADVL or ACADL or ACADM or ACAD9
   Evidence: PMID 13295225, 1540149 Closed in the default model.

22. MAR03136, EC 4.2.1.17
   (2E)-dodecenoyl-CoA + H2O => (S)-3-hydroxydodecanoyl-CoA  (mitochondria)
   Genes: HADHA and EHHADH and ECHS1
   Evidence: PMID 8012501, 8188243, 13295248

23. MAR03137, EC 1.1.1.35, 1.1.1.211
   (S)-3-hydroxydodecanoyl-CoA + NAD+ => 3-oxododecanoyl-CoA + H+ + NADH  (mitochondria)
   Genes: HSD17B10 and HADHA and HADH
   Evidence: PMID 10231530, 10329704, 1550553, 1651711, 7150615, 8188243, 8687463, 9553139, 8687463

24. MAR03139, EC 2.3.1.16, 1.1.1.211
   3-oxododecanoyl-CoA + CoA => acetyl-CoA + decanoyl-CoA  (mitochondria)
   Genes: HADHA and HADHB and ACAA2
   Evidence: PMID 1121274, 1679347, 3194209, 6378901, 8241273, 1550553

25. MAR03142, EC 1.3.8.7, 1.3.99.-
   decanoyl-CoA + FAD => (2E)-decenoyl-CoA + FADH2  (mitochondria)
   Genes: ACADM or ACAD9
   Evidence: PMID 13295225, 3597357

26. MAR03143, EC 4.2.1.17
   (2E)-decenoyl-CoA + H2O => (S)-hydroxydecanoyl-CoA  (mitochondria)
   Genes: HADHA and EHHADH and ECHS1
   Evidence: PMID 8012501, 8188243, 13295248

27. MAR03144, EC 1.1.1.35, 1.1.1.211
   (S)-hydroxydecanoyl-CoA + NAD+ => 3-oxodecanoyl-CoA + H+ + NADH  (mitochondria)
   Genes: HSD17B10 and HADHA and HADH
   Evidence: PMID 10231530, 10329704, 1550553, 1651711, 7150615, 8188243, 8687463, 9553139, 8687463

28. MAR03146, EC 2.3.1.16, 1.1.1.211
   3-oxodecanoyl-CoA + CoA => acetyl-CoA + octanoyl-CoA  (mitochondria)
   Genes: HADHA and HADHB and ACAA2
   Evidence: PMID 1121274, 1679347, 3194209, 6378901, 8241273, 1550553

29. MAR03149, EC 1.3.8.7, 1.3.99.-
   FAD + octanoyl-CoA => (2E)-octenoyl-CoA + FADH2  (mitochondria)
   Genes: ACADM or ACAD9
   Evidence: PMID 13295225, 3597357

30. MAR03150, EC 4.2.1.17
   (2E)-octenoyl-CoA + H2O => (S)-hydroxyoctanoyl-CoA  (mitochondria)
   Genes: HADHA and EHHADH and ECHS1
   Evidence: PMID 8012501, 8188243, 13295248

31. MAR03151, EC 1.1.1.35, 1.1.1.211
   (S)-hydroxyoctanoyl-CoA + NAD+ => 3-oxooctanoyl-CoA + H+ + NADH  (mitochondria)
   Genes: HSD17B10 and HADHA and HADH
   Evidence: PMID 10231530, 10329704, 1550553, 1651711, 7150615, 8188243, 8687463, 9553139, 8687463

32. MAR03153, EC 2.3.1.16, 1.1.1.211
   3-oxooctanoyl-CoA + CoA => acetyl-CoA + hexanoyl-CoA  (mitochondria)
   Genes: HADHA and HADHB and ACAA2
   Evidence: PMID 1121274, 1679347, 3194209, 6378901, 8241273, 1550553

33. MAR03156, EC 1.3.8.5
   FAD + hexanoyl-CoA => (2E)-hexenoyl-CoA + FADH2  (mitochondria)
   Genes: ACADSB
   Evidence: PMID 13295225, 3597357 Closed in the default model.

34. MAR03157, EC 4.2.1.17
   (2E)-hexenoyl-CoA + H2O => (S)-hydroxyhexanoyl-CoA  (mitochondria)
   Genes: HADHA and EHHADH and ECHS1
   Evidence: PMID 8012501, 8188243, 13295248

35. MAR03158, EC 1.1.1.35, 1.1.1.211
   (S)-hydroxyhexanoyl-CoA + NAD+ => 3-oxohexanoyl-CoA + H+ + NADH  (mitochondria)
   Genes: HSD17B10 and HADHA and HADH
   Evidence: PMID 10231530, 10329704, 1550553, 1651711, 7150615, 8188243, 8687463, 9553139, 8687463

36. MAR03160, EC 2.3.1.16, 1.1.1.211
   3-oxohexanoyl-CoA + CoA => acetyl-CoA + butyryl-CoA  (mitochondria)
   Genes: HADHA and HADHB and ACAA2
   Evidence: PMID 10806397, 1121274, 1679347, 1735445, 1979337, 2048733, 3194209, 6378901, 8241273, 1550553

37. MAR03398, EC 4.2.1.17, 1.1.1.35, 1.1.1.211, 1.3.8.7, 1.3.8.8, 1.3.8.9, 2.3.1.16
   (9E)-tetradecenoyl-CoA + 6 CoA + 5 FAD + 6 H2O + 6 NAD+ => 7 acetyl-CoA + 5 FADH2 + 6 H+ + 6 NADH  (mitochondria)
   Genes: ACAA1 or HSD17B10 or ACADVL or HADHA or ACADL or ACADM or ECHS1 or HADHB or HADH or ACAA2 or ACAD9

38. MAR03406, EC 4.2.1.17, 1.1.1.35, 1.1.1.211, 1.3.8.7, 1.3.8.8, 1.3.8.9, 2.3.1.16
   (13Z)-octadecenoyl-CoA + 8 CoA + 7 FAD + 8 H2O + 8 NAD+ => 9 acetyl-CoA + 7 FADH2 + 8 H+ + 8 NADH  (mitochondria)
   Genes: ACAA1 or HSD17B10 or ACADVL or HADHA or ACADL or ACADM or ECHS1 or HADHB or HADH or ACAA2 or ACAD9

39. MAR03407, EC 4.2.1.17, 1.1.1.35, 1.1.1.211, 1.3.8.7, 1.3.8.8, 1.3.8.9, 2.3.1.16
   (9E)-octadecenoyl-CoA + 8 CoA + 7 FAD + 8 H2O + 8 NAD+ => 9 acetyl-CoA + 7 FADH2 + 8 H+ + 8 NADH  (mitochondria)
   Genes: ACAA1 or HSD17B10 or ACADVL or HADHA or ACADL or ACADM or ECHS1 or HADHB or HADH or ACAA2 or ACAD9

40. MAR03408, EC 4.2.1.17, 1.1.1.35, 1.1.1.211, 1.3.8.7, 1.3.8.8, 1.3.8.9, 2.3.1.16
   (7Z)-octadecenoyl-CoA + 8 CoA + 7 FAD + 8 H2O + 8 NAD+ => 9 acetyl-CoA + 7 FADH2 + 8 H+ + 8 NADH  (mitochondria)
   Genes: ACAA1 or HSD17B10 or ACADVL or HADHA or ACADL or ACADM or ECHS1 or HADHB or HADH or ACAA2 or ACAD9

41. MAR03409, EC 4.2.1.17, 1.1.1.35, 1.1.1.211, 1.3.8.7, 1.3.8.8, 1.3.8.9, 2.3.1.16
   (6Z,9Z)-octadecadienoyl-CoA + 8 CoA + 6 FAD + 8 H2O + 8 NAD+ => 9 acetyl-CoA + 6 FADH2 + 8 H+ + 8 NADH  (mitochondria)
   Genes: ACAA1 or HSD17B10 or ACADVL or HADHA or ACADL or ACADM or ECHS1 or HADHB or HADH or ACAA2 or ACAD9 Closed in the default model.

42. MAR03411, EC 4.2.1.17, 1.1.1.35, 1.1.1.211, 1.3.8.7, 1.3.8.8, 1.3.8.9, 2.3.1.16
   9-eicosenoyl-CoA + 9 CoA + 8 FAD + 9 H2O + 9 NAD+ => 10 acetyl-CoA + 8 FADH2 + 9 H+ + 9 NADH  (mitochondria)
   Genes: ACAA1 or HSD17B10 or ACADVL or HADHA or ACADL or ACADM or ECHS1 or HADHB or HADH or ACAA2 or ACAD9

43. MAR03413, EC 4.2.1.17, 1.1.1.35, 1.1.1.211, 1.3.8.7, 1.3.8.8, 1.3.8.9, 2.3.1.16
   (8Z,11Z)-eicosadienoyl-CoA + 9 CoA + 7 FAD + 9 H2O + 9 NAD+ => 10 acetyl-CoA + 7 FADH2 + 9 H+ + 9 NADH  (mitochondria)
   Genes: ACAA1 or HSD17B10 or ACADVL or HADHA or ACADL or ACADM or ECHS1 or HADHB or HADH or ACAA2 or ACAD9

44. MAR03414, EC 4.2.1.17, 1.1.1.35, 1.1.1.211, 1.3.8.7, 1.3.8.8, 1.3.8.9, 2.3.1.16
   (5Z,8Z,11Z)-eicosatrienoyl-CoA + 9 CoA + 6 FAD + 9 H2O + 9 NAD+ => 10 acetyl-CoA + 6 FADH2 + 9 H+ + 9 NADH  (mitochondria)
   Genes: ACAA1 or HSD17B10 or ACADVL or HADHA or ACADL or ACADM or ECHS1 or HADHB or HADH or ACAA2 or ACAD9

45. MAR03416, EC 4.2.1.17, 1.1.1.35, 1.1.1.211, 1.3.8.7, 1.3.8.8, 1.3.8.9, 2.3.1.16
   (11Z)-docosenoyl-CoA + 10 CoA + 9 FAD + 10 H2O + 10 NAD+ => 11 acetyl-CoA + 9 FADH2 + 10 H+ + 10 NADH  (mitochondria)
   Genes: ACAA1 or HSD17B10 or ACADVL or HADHA or ACADL or ACADM or ECHS1 or HADHB or HADH or ACAA2 or ACAD9

46. MAR03421, EC 4.2.1.17, 1.1.1.35, 1.1.1.211, 1.3.8.7, 1.3.8.8, 1.3.8.9, 2.3.1.16
   (7Z,10Z,13Z,16Z)-docosatetraenoyl-CoA + 10 CoA + 6 FAD + 10 H2O + 10 NAD+ => 11 acetyl-CoA + 6 FADH2 + 10 H+ + 10 NADH  (mitochondria)
   Genes: ACAA1 or HSD17B10 or ACADVL or HADHA or ACADL or ACADM or ECHS1 or HADHB or HADH or ACAA2 or ACAD9 Closed in the default model.

47. MAR03422, EC 4.2.1.17, 1.1.1.35, 1.1.1.211, 1.3.8.7, 1.3.8.8, 1.3.8.9, 2.3.1.16
   (4Z,7Z,10Z,13Z,16Z)-docosapentaenoyl-CoA + 10 CoA + 5 FAD + 10 H2O + 10 NAD+ => 11 acetyl-CoA + 5 FADH2 + 10 H+ + 10 NADH  (mitochondria)
   Genes: ACAA1 or HSD17B10 or ACADVL or HADHA or ACADL or ACADM or ECHS1 or HADHB or HADH or ACAA2 or ACAD9 Closed in the default model.

48. MAR03423, EC 4.2.1.17, 1.1.1.35, 1.1.1.211, 1.3.8.7, 1.3.8.8, 1.3.8.9, 2.3.1.16
   (11Z,14Z)-eicosadienoyl-CoA + 9 CoA + 7 FAD + 9 H2O + 9 NAD+ => 10 acetyl-CoA + 7 FADH2 + 9 H+ + 9 NADH  (mitochondria)
   Genes: ACAA1 or HSD17B10 or ACADVL or HADHA or ACADL or ACADM or ECHS1 or HADHB or HADH or ACAA2 or ACAD9

49. MAR03424, EC 4.2.1.17, 1.1.1.35, 1.1.1.211, 1.3.8.7, 1.3.8.8, 1.3.8.9, 2.3.1.16
   (13Z,16Z)-docosadienoyl-CoA + 10 CoA + 8 FAD + 10 H2O + 10 NAD+ => 11 acetyl-CoA + 8 FADH2 + 10 H+ + 10 NADH  (mitochondria)
   Genes: ACAA1 or HSD17B10 or ACADVL or HADHA or ACADL or ACADM or ECHS1 or HADHB or HADH or ACAA2 or ACAD9

50. MAR03425, EC 4.2.1.17, 1.1.1.35, 1.1.1.211, 1.3.8.7, 1.3.8.8, 1.3.8.9, 2.3.1.16
   10,13,16-docosatrienoyl-CoA + 10 CoA + 7 FAD + 10 H2O + 10 NAD+ => 11 acetyl-CoA + 7 FADH2 + 10 H+ + 10 NADH  (mitochondria)
   Genes: ACAA1 or HSD17B10 or ACADVL or HADHA or ACADL or ACADM or ECHS1 or HADHB or HADH or ACAA2 or ACAD9

51. MAR03426, EC 4.2.1.17, 1.1.1.35, 1.1.1.211, 1.3.8.7, 1.3.8.8, 1.3.8.9, 2.3.1.16
   8 CoA + 5 FAD + 8 H2O + linolenoyl-CoA + 8 NAD+ => 9 acetyl-CoA + 5 FADH2 + 8 H+ + 8 NADH  (mitochondria)
   Genes: ACAA1 or HSD17B10 or ACADVL or HADHA or ACADL or ACADM or ECHS1 or HADHB or HADH or ACAA2 or ACAD9 Closed in the default model.

52. MAR09719, EC 4.2.1.17, 1.1.1.35, 1.1.1.211, 1.3.8.7, 1.3.8.8, 1.3.8.9, 2.3.1.16
   (6Z,9Z,12Z,15Z)-octadecatetraenoyl-CoA + 8 CoA + 4 FAD + 8 H2O + 8 NAD+ => 9 acetyl-CoA + 4 FADH2 + 8 H+ + 8 NADH  (mitochondria)
   Genes: ACAA1 or HSD17B10 or ACADVL or HADHA or ACADL or ACADM or ECHS1 or HADHB or HADH or ACAA2 or ACAD9 Closed in the default model.

53. MAR03427, EC 4.2.1.17, 1.1.1.35, 1.1.1.211, 1.3.8.7, 1.3.8.8, 1.3.8.9, 2.3.1.16
   (8Z,11Z,14Z,17Z)-eicosatetraenoyl-CoA + 9 CoA + 5 FAD + 9 H2O + 9 NAD+ => 10 acetyl-CoA + 5 FADH2 + 9 H+ + 9 NADH  (mitochondria)
   Genes: ACAA1 or HSD17B10 or ACADVL or HADHA or ACADL or ACADM or ECHS1 or HADHB or HADH or ACAA2 or ACAD9 Closed in the default model.

54. MAR03428, EC 4.2.1.17, 1.1.1.35, 1.1.1.211, 1.3.8.7, 1.3.8.8, 1.3.8.9, 2.3.1.16
   (5Z,8Z,11Z,14Z,17Z)-eicosapentaenoyl-CoA + 9 CoA + 4 FAD + 9 H2O + 9 NAD+ => 10 acetyl-CoA + 4 FADH2 + 9 H+ + 9 NADH  (mitochondria)
   Genes: ACAA1 or HSD17B10 or ACADVL or HADHA or ACADL or ACADM or ECHS1 or HADHB or HADH or ACAA2 or ACAD9 Closed in the default model.

55. MAR03429, EC 4.2.1.17, 1.1.1.35, 1.1.1.211, 1.3.8.7, 1.3.8.8, 1.3.8.9, 2.3.1.16
   (7Z,10Z,13Z,16Z,19Z)-docosapentaenoyl-CoA + 10 CoA + 5 FAD + 10 H2O + 10 NAD+ => 11 acetyl-CoA + 5 FADH2 + 10 H+ + 10 NADH  (mitochondria)
   Genes: ACAA1 or HSD17B10 or ACADVL or HADHA or ACADL or ACADM or ECHS1 or HADHB or HADH or ACAA2 or ACAD9

56. MAR03430, EC 4.2.1.17, 1.1.1.35, 1.1.1.211, 1.3.8.7, 1.3.8.8, 1.3.8.9, 2.3.1.16
   (4Z,7Z,10Z,13Z,16Z,19Z)-docosahexaenoyl-CoA + 10 CoA + 4 FAD + 10 H2O + 10 NAD+ => 11 acetyl-CoA + 4 FADH2 + 10 H+ + 10 NADH  (mitochondria)
   Genes: ACAA1 or HSD17B10 or ACADVL or HADHA or ACADL or ACADM or ECHS1 or HADHB or HADH or ACAA2 or ACAD9 Closed in the default model.

57. MAR03431, EC 4.2.1.17, 1.1.1.35, 1.1.1.211, 1.3.8.7, 1.3.8.8, 1.3.8.9, 2.3.1.16
   (11Z,14Z,17Z)-eicosatrienoyl-CoA + 9 CoA + 6 FAD + 9 H2O + 9 NAD+ => 10 acetyl-CoA + 6 FADH2 + 9 H+ + 9 NADH  (mitochondria)
   Genes: ACAA1 or HSD17B10 or ACADVL or HADHA or ACADL or ACADM or ECHS1 or HADHB or HADH or ACAA2 or ACAD9

58. MAR03432, EC 4.2.1.17, 1.1.1.35, 1.1.1.211, 1.3.8.7, 1.3.8.8, 1.3.8.9, 2.3.1.16
   13,16,19-docosatrienoyl-CoA + 10 CoA + 7 FAD + 10 H2O + 10 NAD+ => 11 acetyl-CoA + 7 FADH2 + 10 H+ + 10 NADH  (mitochondria)
   Genes: ACAA1 or HSD17B10 or ACADVL or HADHA or ACADL or ACADM or ECHS1 or HADHB or HADH or ACAA2 or ACAD9

59. MAR03433, EC 4.2.1.17, 1.1.1.35, 1.1.1.211, 1.3.8.7, 1.3.8.8, 1.3.8.9, 2.3.1.16
   10,13,16,19-docosatetraenoyl-CoA + 10 CoA + 6 FAD + 10 H2O + 10 NAD+ => 11 acetyl-CoA + 6 FADH2 + 10 H+ + 10 NADH  (mitochondria)
   Genes: ACAA1 or HSD17B10 or ACADVL or HADHA or ACADL or ACADM or ECHS1 or HADHB or HADH or ACAA2 or ACAD9

Genes: ACADVL, ACADL, ACADM, ACAD9, HADHA, EHHADH, ECHS1, HSD17B10, HADH, HADHB, ACAA2, ACADSB, ACAA1